IAI1 (PaulineGHG/aucomana): glyoxylate cycle
Organism: an organism or community that the file does not name
6 reactions and 13 genes.

reaction | equation | compartment | EC | gene rule | PMID
ACONITATEDEHYDR-RXN: bifunctional aconitate hydratase 2 and 2-methylisocitrate dehydratase | citrate ⇌ cis-aconitate + H2O | cytosol | - | (ECIAI1_0116) or (ECIAI1_1299) or (ECIAI1_0741) | -
ACONITATEHYDR-RXN: cis-aconitate hydratase | cis-aconitate + H2O ⇌ D-threo-isocitrate | cytosol | - | (ECIAI1_0116) or (ECIAI1_1299) or (ECIAI1_0741) | -
ISOCIT-CLEAV-RXN: isocitrate lyase | D-threo-isocitrate ⇌ succinate + glyoxylate | cytosol | - | ECIAI1_4235 | -
MALSYN-RXN: malate synthase G | glyoxylate + acetyl-CoA + H2O → H+ + (S)-malate + CoA | cytosol | - | (ECIAI1_4234) or (ECIAI1_3117) | -
MALATE-DEH-RXN: malate dehydrogenase, (decarboxylating, NAD-requiring) (malic enzyme) | (S)-malate + NAD+ ⇌ oxaloacetate + NADH + H+ | cytosol | - | (ECIAI1_3378) or (ECIAI1_1483) or (ECIAI1_0839) or (ECIAI1_2294) or (ECIAI1_3742) | -
CITSYN-RXN: citrate synthase | acetyl-CoA + H2O + oxaloacetate → citrate + CoA + H+ | cytosol | - | (ECIAI1_0334) or (ECIAI1_0694) | -

Genes: ECIAI1_0116, ECIAI1_1299, ECIAI1_0741, ECIAI1_0334, ECIAI1_0694, ECIAI1_4235, ECIAI1_3378, ECIAI1_1483, ECIAI1_0839, ECIAI1_2294, ECIAI1_3742, ECIAI1_4234, ECIAI1_3117